Path2Models BMID000000140744: Ether lipid metabolism
Organism: Pasteurella multocida 36950
4 reactions and 1 gene.
The model assigns no subsystems; reactions are grouped by the KEGG pathway of their KEGG reaction, so a group may be only a fragment of its pathway. Arrows are two-way because the pipeline did not curate directions.

- 1-alkyl-sn-glycero-3-phosphocholine + fatty acid anion ⇌ 2-acyl-1-alkyl-sn-glycero-3-phosphocholine + H2O in the intracellular. Plasmanylcholine 2-acylhydrolase (EC 3.1.1.4), encoded by Pmu_16780.
- 1-alkyl-sn-glycero-3-phosphocholine + acyl-CoA ⇌ CoA + 2-acyl-1-alkyl-sn-glycero-3-phosphocholine in the intracellular. Acyl-CoA:1-alkyl-sn-glycero-3-phosphocholine O-acyltransferase (EC 2.3.1.23, 2.3.1.63), encoded by Pmu_16780.
- 1-(alk-1-enyl)-sn-glycero-3-phosphoethanolamine + fatty acid anion ⇌ 1-(alk-1-enyl)-2-acyl-sn-glycero-3-phosphoethanolamine + H2O in the intracellular. Plasmenylethanolamine 2-acylhydrolase (EC 3.1.1.4), encoded by Pmu_16780.
- CoA + 1-(alk-1-enyl)-2-acyl-sn-glycero-3-phosphoethanolamine ⇌ acyl-CoA + 1-(alk-1-enyl)-sn-glycero-3-phosphoethanolamine in the intracellular. Acyl-CoA:1-alkenylglycerophosphoethanolamine O-acyltransferase (EC 2.3.1.121), encoded by Pmu_16780.